Lactobacillus rhamnosus strain Lrh32 (Tjmoutinho/Lactobacillus): Exchange and demand reactions
Organism: Lacticaseibacillus rhamnosus
104 reactions.

Boundary reactions, extracellular, both ways: H+; L-methionine R-oxide; Pb; Glycine; L-alanylglycine; ala-L-Thr-L; ala-L-glu-L; Salicin; Cd2+; GLUM; D-Fructose; Glycerol-3-phosphate; H2O; Cu2+; D-Mannitol; Cys-Gly; GLCN; NH3; hexanesulfonate; Fe2+; Maltose; Glycerol; Gly-Met; Phosphate; L-Methionine; Choline sulfate; Zn2+; Choline; ala-L-asp-L; Sucrose; Melibiose; ethanesulfonate; Dulcose; Taurine; Gly-Phe; D-Serine; L-Serine; Xylose; D-Methionine; N-Acetyl-D-glucosamine; Butyro-betaine; Gly-Cys; Ursin; LACT; XAN; Gly-Gln; Riboflavin; Amylotriose; Sorbitol; D-Alanine; Mg; D-Mannose; Isethionate; butanesulfonate; L-Lysine; BET; Gly-Tyr; fe3; Na+; Mn2+; Co2+; ARSENOBETAINE; L-Methionine S-oxide; Hg2+; Ala-Leu; L-Cysteate; gly-asp-L; D-Glucose; MOPS; TRHL; crotonobetaine; Sulfoacetate; gly-pro-L; Maltohexaose; Gly-Leu; O2; gly-glu-L; methanesulfonate; Ala-Gln; Uracil; L-Glutamine; met-L-ala-L; gly-asn-L; K+; Ala-His; Thiamin; CELB; L-Inositol; CO2; ocdca; Cl-; Menaquinone 7; Sulfate; Folate; Heme; Spermidine; L-Isoleucine; Nicotinamide ribonucleotide; L-Arginine; L-Tryptophan; L-Valine; Ca2+; PAN.
Boundary reactions, cytosol, both ways: Biomass.